One subsystem of SRR9275334.asm1 (Gibbons-Lab/2021_microbiome_course_data), a genome-scale metabolic model of an organism or community that the file does not name: 3 reactions and 3 genes.
The model file names no subsystems; reactions are grouped by the subsystem or pathway that their identifiers have in BiGG, VMH, KEGG or MetaCyc, so a group may be only a fragment of its pathway.

- 3-Hydroxypropanal + H+ + NADH <-> 1,3-Propanediol + NAD+ in the cytosol. 1,3-propanediol dehydrogenase (EC 1.1.1.202), encoded by k141_3_25.
- 2 H+ [periplasm] + Menaquinone 8 [cytosol] + Succinate [cytosol] -> Fumarate [cytosol] + 2 H+ [cytosol] + Menaquinol 8 [cytosol]. Fumarate reductase / succinate dehydrogenase (irreversible) (periplasmic, membrane potential dissipating), encoded by k141_38_27.
- ATP + Phosphate + Pyruvate -> AMP + H+ + Phosphoenolpyruvate + Diphosphate in the cytosol. Pyruvate,phosphate dikinase. (EC 2.7.9.1), encoded by k141_21_10.

Genes: k141_3_25, k141_38_27, k141_21_10

Subsystem: Central Metabolism